1033739.3 (emmamglass/ProbioticsAndWomensHealth), a genome-scale metabolic model of Kurthia massiliensis: subsystems with one or two reactions
The model file names no subsystems; reactions are grouped by the subsystem or pathway that their identifiers have in BiGG, VMH, KEGG or MetaCyc, so a group may be only a fragment of its pathway.
Identifiers like kur:ASO14_2264 are KEGG genes, often of other species, which seem to stand in for this genome's matching genes.

Biosynthesis of type II polyketide products
1. aclacinomycin N:oxygen oxidoreductase, EC 1.1.3.-, 1.1.3.45
   O2 + (1R,2R,4S)-2-ethyl-2,7-dihydroxy-1-(methoxycarbonyl)-6,11-dioxo-4-{[2,3,6-trideoxy-4-O-{2,6-dideoxy-4-O-[(2S,5S,6S)-5-hydroxy-6-methyltetrahydro-2H-pyran-2-yl]-alpha-L-lyxo-hexopyranosyl}-3-(dimethylammonio)-alpha-L-lyxo-hexopyranosyl]oxy}-1,2,3,4,6,11-hexahydrotetracen-5-olate => (1R,2R,4S)-2-ethyl-2,7-dihydroxy-1-(methoxycarbonyl)-6,11-dioxo-4-{[2,3,6-trideoxy-4-O-{2,6-dideoxy-4-O-[(2R,6S)-6-methyl-5-oxotetrahydro-2H-pyran-2-yl]-alpha-L-lyxo-hexopyranosyl}-3-(dimethylammonio)-alpha-L-lyxo-hexopyranosyl]oxy}-1,2,3,4,6,11-hexahydrotetracen-5-olate + H2O2  (cytosol)
   Genes: ag:ABI15166
2. aclacinomycin A:oxygen oxidoreductase, EC 1.3.3.-, 1.3.3.14
   O2 + (1R,2R,4S)-2-ethyl-2,7-dihydroxy-1-(methoxycarbonyl)-6,11-dioxo-4-{[2,3,6-trideoxy-4-O-{2,6-dideoxy-4-O-[(2R,6S)-6-methyl-5-oxotetrahydro-2H-pyran-2-yl]-alpha-L-lyxo-hexopyranosyl}-3-(dimethylammonio)-alpha-L-lyxo-hexopyranosyl]oxy}-1,2,3,4,6,11-hexahydrotetracen-5-olate => (1R,2R,4S)-2-ethyl-2,7-dihydroxy-1-(methoxycarbonyl)-6,11-dioxo-4-{[2,3,6-trideoxy-4-O-{2,6-dideoxy-4-O-[(2R,6S)-6-methyl-5-oxo-5,6-dihydro-2H-pyran-2-yl]-alpha-L-lyxo-hexopyranosyl}-3-(dimethylazaniumyl)-alpha-L-lyxo-hexopyranosyl]oxy}-1,2,3,4,6,11-hexahydrotetracen-5-olate + H2O2  (cytosol)
   Genes: ag:ABI15166

Inositol phosphate metabolism
1. 1D-myo-Inositol 1-phosphate phosphohydrolase, EC 3.1.3.25
   Inositol 1-phosphate + H2O => Phosphate + L-Inositol  (cytosol)
   Genes: kur:ASO14_2264 or eat:EAT1b_2794
2. 1D-myo-Inositol 4-phosphate phosphohydrolase, EC 3.1.3.25
   Inositol 4-phosphate + H2O => Phosphate + L-Inositol  (cytosol)
   Genes: kur:ASO14_2264 or eat:EAT1b_2794

Streptomycin biosynthesis
1. Myo-Inositol-1(Or 4)-Monophosphatase, EC 3.1.3.25
   Inositol 3-phosphate + H2O => Phosphate + L-Inositol  (cytosol)
   Genes: kur:ASO14_2264 or eat:EAT1b_2794
2. Hexokinase, EC 2.7.1.1, 2.7.1.2
   ATP + D-Glucose <=> ADP + H+ + D-glucose-6-phosphate  (cytosol)
   Genes: hht:F506_07180 or tex:Teth514_1432

glycerol degradation V
1. Phosphoenolpyruvate:glycerone phosphotransferase, EC 2.7.1.121
   Glycerone + Phosphoenolpyruvate => Pyruvate + Glycerone-phosphate  (cytosol)
   Genes: rlg:Rleg_1403 or lgz:NCTC10812_02709 or bths:CNY62_04305 or arca:HC352_05765 or abae:CL176_01870

Phosphonate and phosphinate metabolism
1. acetyl-CoA:demethylphosphinothricin N-acetyltransferase, EC 2.3.1.-, 2.3.1.183
   Demethylphosphinothricin + Acetyl-CoA <=> N-Adpt + CoA + H+  (cytosol)
   Genes: mmw:Mmwyl1_0488

pyruvate fermentation to acetate and lactate I
1. Pyruvate Dehydrogenase, EC 1.2.1.-, 1.2.1.M10, 1.2.4.1
   NAD + CoA + Pyruvate <=> NADH + CO2 + Acetyl-CoA  (cytosol)
   Genes: bthv:CQJ30_02930 or kzo:NCTC404_00194 or kur:ASO14_2274 or rst:ATY39_01920 or bthv:CQJ30_02935 or sob:CSE16_03660 or bthv:CQJ30_02940

Lipoic acid metabolism
1. ATP:lipoate adenylyltransferase, EC 2.7.7.63
   (R)-Lipoic acid + ATP => PPi + Lipoyl-AMP  (cytosol)
   Genes: chy:CHY_0495 or kzo:NCTC404_01457 or tki:TKV_c02450
2. rxn07585, EC 2.7.7.63
   Lipoyl-AMP + Apoprotein <=> Protein N6-(lipoyl)lysine + AMP + 2 H+  (cytosol)
   Genes: chy:CHY_0495 or kzo:NCTC404_01457 or tki:TKV_c02450

Butirosin and neomycin biosynthesis
1. FMNH2:NAD+ oxidoreductase, EC 1.5.1.-, 1.5.1.29, 1.5.1.39
   NAD + FMNH2 <=> NADH + FMN + H+  (cytosol)
   Genes: mpi:Mpet_2012
2. FMN reductase, EC 1.5.1.-, 1.5.1.29, 1.5.1.38
   NADPH + FMN + H+ <=> NADP + FMNH2  (cytosol)
   Genes: mpi:Mpet_2012 or kzo:NCTC404_00567 or pasa:BAOM_1276 or kur:ASO14_2685

Aminoacyl-tRNA biosynthesis
1. Glu-Trna(Gln):L-Glutamine Amido-Ligase(Adp-Forming), EC 6.3.5.7
   Glu-tRNA(Gln) + H2O + ATP + L-Glutamine <=> Gln-tRNA(Gln) + ADP + Phosphate + L-Glutamate + H+  (cytosol)
   Genes: era:ERE_19120 or kur:ASO14_409 or kur:ASO14_411 or kzo:NCTC404_01276
2. Asp-tRNA(Asn):L-glutamine amido-ligase (ADP-forming), EC 6.3.5.6
   Asn-tRNA(Asn) + ADP + Phosphate + L-Glutamate + 2 H+ <=> Asp-tRNA(Asn) + H2O + ATP + L-Glutamine  (cytosol)
   Genes: era:ERE_19120 or kur:ASO14_409 or kur:ASO14_411 or kzo:NCTC404_01276

cyanate degradation
1. Carbonic acid hydro-lyase, EC 4.2.1.1
   H+ + H2CO3 <=> H2O + CO2  (cytosol)
   Genes: alg:AQULUS_11450 or ams:AMIS_65940 or lpak:GDS87_20875

Biosynthesis of siderophore group nonribosomal peptides
1. Isochorismate pyruvate-hydrolase, EC 3.3.2.1
   Isochorismate + H2O <=> 2,3-Dihydroxy-2,3-dihydrobenzoate + Pyruvate  (cytosol)
   Genes: bmur:ABE28_001165 or bacw:QR42_18500
2. (2S,3S)-2,3-dihydro-2,3-dihydroxybenzoate:NAD+ oxidoreductase, EC 1.3.1.28
   NAD + 2,3-Dihydroxy-2,3-dihydrobenzoate => 2,3-Dihydroxybenzoate + NADH + H+  (cytosol)
   Genes: ssil:SOLI23_13885

Tyrosine metabolism
1. 3-Fumarylpyruvate Fumarylhydrolase, EC 3.7.1.-, 3.7.1.20, 3.7.1.5
   3-Fumarylpyruvate + H2O => Pyruvate + H+ + Fumarate  (cytosol)
   Genes: siv:SSIL_3715
2. 3,4-Dihydroxyphenylglycolaldehyde Reductase, EC 1.1.1.1
   3,4-Dihydroxymandelaldehyde + NADH + H+ <=> 3,4-Dihydroxyphenylethyleneglycol + NAD  (cytosol)
   Genes: bcef:BcrFT9_01769 or siv:SSIL_0160 or kur:ASO14_1152 or bacq:DOE78_10565 or pasa:BAOM_1155 or ret:RHE_CH00460

superpathway of seleno-compound metabolism
1. O3-Acetyl-L-serine acetate-lyase (adding hydrogen sulfide), EC 2.5.1.47
   O-Acetyl-L-serine + Selenide <=> Selenocysteine + Acetate  (cytosol)
   Genes: kzo:NCTC404_00692 or pfla:Pflav_073950

enterobacterial common antigen biosynthesis
1. Udp-N-Acetyl-D-Glucosamine:Undecaprenyl-Phosphate N-Acetyl-D-Glucosamine Phosphotransferase, EC 2.7.8.33
   Undecaprenylphosphate + UDP-N-acetylglucosamine <=> Undecaprenyl diphospho N-acetyl-glucosamine + UMP  (cytosol)
   Genes: kur:ASO14_2437

molybdenum cofactor biosynthesis
1. ATP:molybdopterin adenylyltransferase, EC 2.7.7.75
   Molybdopterin + ATP <=> 5'-O-{[({[(5aR,8R,9aR)-2-amino-4-oxo-6-sulfanyl-7-sulfido-3,5,5a,8,9a,10-hexahydro-4H-pyrano[3,2-g]pteridin-8-yl]methoxy}phosphinato)oxy]phosphinato}adenosine + PPi  (cytosol)
   Genes: rpne:NCTC8284_03738 or lys:LBYS11_13145
2. Adenylyl-Molybdopterin:Molybdate Molybdate Transferase (Amp-Forming), EC 2.10.1.1
   Molybdate + H+ + 5'-O-{[({[(5aR,8R,9aR)-2-amino-4-oxo-6-sulfanyl-7-sulfido-3,5,5a,8,9a,10-hexahydro-4H-pyrano[3,2-g]pteridin-8-yl]methoxy}phosphinato)oxy]phosphinato}adenosine <=> Mo-molybdopterin + H2O + AMP  (cytosol)
   Genes: aai:AARI_04680 or swo:Swol_0801 or kzo:NCTC404_00981 or iva:Isova_2221 or mtim:DIR46_19090

Styrene degradation
1. rxn03704, EC 1.13.11.2
   3-Vinylcatechol + O2 => 2-Hydroxy-6-oxoocta-2,4,7-trienoate + H+  (cytosol)
   Genes: kur:ASO14_2209 or kzo:NCTC404_01132
2. Acrylamidase, EC 3.5.1.4
   Acrylamide + H2O => Acrylate + NH3  (cytosol)
   Genes: lagg:B0E33_10030

Arachidonic acid metabolism
1. Glutathione: 15-HPETE oxidoreductase, EC 1.11.1.9
   15(S)-HPETE + 2 GSH => Oxidized glutathione + 15(S)-HETE + H2O  (cytosol)
   Genes: lcz:LCAZH_0836 or lgn:ABM34_06460 or lyz:DCE79_05660
2. Glutathione: 5-HPETE oxidoreductase, EC 1.11.1.9
   5(S)-HPETE + 2 GSH => 5-HETE + H2O + Oxidized glutathione  (cytosol)
   Genes: lcz:LCAZH_0836 or lgn:ABM34_06460 or lyz:DCE79_05660

Retinol metabolism
1. Retinol Dehydrogenase, EC 1.1.1.1, 1.1.1.105
   Retinol + NAD <=> Retinal + NADH + H+  (cytosol)
   Genes: bcef:BcrFT9_01769 or siv:SSIL_0160 or kur:ASO14_1152 or ret:RHE_CH00460

Lipopolysaccharide biosynthesis
1. 3-Deoxy-Manno-Octulosonate-8-Phosphatase, EC 3.1.3.45
   3-Deoxy-D-manno-octulosonate8-phosphate + H2O => KDO + Phosphate  (cytosol)
   Genes: atn:FM020_06015
2. CTP:3-deoxy-D-manno-octulosonate cytidylyltransferase, EC 2.7.7.38
   CTP + KDO => CMP-KDO + PPi + H+  (cytosol)
   Genes: lyj:FKV23_08795

Steroid biosynthesis
1. Farnesyl-diphosphate:farnesyl-diphosphate farnesyltransferase, EC 2.5.1.-, 2.5.1.103, 2.5.1.21
   2 Farnesyldiphosphate => PPi + H+ + Presqualene diphosphate  (cytosol)
   Genes: kzo:NCTC404_01803
2. SQS, EC 1.3.1.96, 2.5.1.21
   Presqualene diphosphate + NADPH => Supraene + NADP + PPi  (cytosol)
   Genes: kzo:NCTC404_01803

superpathway of ergosterol biosynthesis I
1. Farnesyl-diphosphate farnesyltransferase, EC 2.5.1.21
   NADPH + 2 Farnesyldiphosphate => NADP + 2 PPi + H+ + Supraene  (cytosol)
   Genes: kzo:NCTC404_01803

acetyl-CoA fermentation to butanoate II
1. (S)-3-Hydroxybutanoyl-CoA:NADP+ oxidoreductase, EC 1.1.1.157, 1.1.1.36
   3-Hydroxybutanoyl-CoA + NADP <=> NADPH + H+ + Acetoacetyl-CoA  (cytosol)
   Genes: pln:Plano_2201 or lyg:C1N55_19175

Ether lipid metabolism
1. R07385, EC 3.1.4.4
   Plasmenylethanolamine + H2O <=> 2-Acyl-1-(1-alkenyl)-sn-glycero-3-phosphate + H+ + Aminoethanol  (cytosol)
   Genes: abf:AMK58_13190 or mah:MEALZ_1687 or fsi:Flexsi_0525

superpathway of cytosolic glycolysis (plants), pyruvate dehydrogenase and TCA cycle
1. 2-Oxoglutarate dehydrogenase complex, EC 1.2.1.M9, 1.2.4.2, 1.8.1.4
   NAD + CoA + 2-Oxoglutarate <=> NADH + CO2 + Succinyl-CoA  (cytosol)
   Genes: kur:ASO14_2274 or rst:ATY39_07280 or kzo:NCTC404_01900

Biosynthesis of unsaturated fatty acids
1. rxn07573, EC 1.1.1.-
   3-Oxostearoyl-CoA + NADPH + H+ <=> 3-Hydroxystearoyl-CoA + NADP  (cytosol)
   Genes: kzo:NCTC404_03108 or nov:TQ38_008490 or dwd:DSCW_59060 or dwd:DSCW_59070 or spae:E2C16_04305 or sale:EPH95_03360 or kur:ASO14_970 or mfun:GXM21_03100 or ssil:SOLI23_09050 or lyg:C1N55_06070

C5-Branched dibasic acid metabolism
1. Itaconate--CoA ligase (ADP-forming), EC 6.2.1.5
   Itaconate + ATP + CoA <=> Itaconyl-CoA + ADP + Phosphate  (cytosol)
   Genes: kzo:NCTC404_00071 or kur:ASO14_2165

Dioxin degradation
1. Salicylate Nadh Oxygen Oxidoreductase 1 Hydroxylating Decarboxylating, EC 1.14.13.1
   SALC + NADH + O2 + 2 H+ => H2O + NAD + CO2 + Catechol  (cytosol)
   Genes: sci:B446_23775

Polycyclic aromatic hydrocarbon degradation
1. 1-Hydroxy-2-Naphthoate,Nadh:Oxygen Oxidoreductase (2-Hydroxylating, Decarboxylating), EC 1.14.13.1, 1.14.13.135
   1-Hydroxy-2-naphthoate + NADH + O2 + 2 H+ => 1,2-Naphthalenediol + H2O + NAD + CO2  (cytosol)
   Genes: sci:B446_23775

Caprolactam degradation
1. epsilon-Caprolactone lactonohydrolase, EC 3.1.1.-, 3.1.1.17
   2-Oxepanone + H2O => 6-Hydroxyhexanoate + H+  (cytosol)
   Genes: lmoi:VV02_16325 or lmoi:VV02_08280
2. N-cyclohexylformamide hydro-lyase, EC 4.2.1.103
   N-Cyclohexylformamide + H+ <=> Cyclohexyl isocyanide + H2O  (cytosol)
   Genes: mdi:METDI1727 or afi:Acife_1491 or atp:ATR_0560

D-Arginine and D-ornithine metabolism
1. D-Arginine:2-oxoglutarate aminotransferase, EC 2.6.1.21
   D-Arginine + 2-Oxo acid <=> 2-Oxo-5-guanidinopentanoate + D-Amino acid  (cytosol)
   Genes: kzo:NCTC404_02909
2. D-Ornithine:2-oxoglutarate aminotransferase, EC 2.6.1.21
   D-Ornithine + 2-Oxo acid <=> 2-Oxo-5-aminovalerate + D-Amino acid  (cytosol)
   Genes: kzo:NCTC404_02909

trehalose degradation I (low osmolarity)
1. R06113, EC 3.2.1.122, 3.2.1.93
   H2O + Trehalose 6-phosphate <=> beta-D-Glucose + beta-D-Glucose 6-phosphate  (cytosol)
   Genes: elp:P12B_c3817

lactose degradation II
1. 3-Ketolactose Hydrolase, EC 3.2.1.23
   3-Ketolactose + H2O <=> 3-Keto-beta-D-galactose + beta-D-Glucose  (cytosol)
   Genes: paeh:H70357_13430

Ethylbenzene degradation
1. R05506, EC 2.3.1.-, 2.3.1.16
   Benzoyl acetyl-CoA + CoA <=> Benzoyl-CoA + Acetyl-CoA  (cytosol)
   Genes: kur:ASO14_670 or siv:SSIL_2633

Steroid degradation
1. Androsta-1,4-Diene-3,17-Dione,Nadh:Oxygen Oxidoreductase (9Alpha-Hydroxylating), EC 1.14.13.142
   1,4-Androstadiene-3,17-dione + NADH + O2 + H+ => 9alpha-Hydroxyandrosta-1,4-diene-3,17-dione + H2O + NAD  (cytosol)
   Genes: mva:Mvan_4186

base-degraded thiamine salvage
1. 4-amino-5-aminomethyl-2-methylpyrimidine aminohydrolase, EC 3.5.99.2
   NH3 + Toxopyrimidine => (4-amino-2-methylpyrimidin-5-yl)methanaminium + H2O + H+  (cytosol)
   Genes: psyh:D0S48_16405

Phenylpropanoid biosynthesis
1. S-Adenosyl-L-Methionine:Caffeoyl-Coa 3-O-Methyltransferase, EC 2.1.1.104
   5-Hydroxyferuloyl-CoA + S-Adenosyl-L-methionine <=> Sinapoyl-CoA + S-Adenosyl-homocysteine + H+  (cytosol)
   Genes: bce:BC4378

Biosynthesis of ansamycins
1. 1-deoxy-1-imino-D-erythrose 4-phosphate synthase, EC 2.2.1.1
   Aminofructose 6-phosphate + ribose-5-phosphate <=> Iminoerythrose 4-phosphate + Sedoheptulose7-phosphate  (cytosol)
   Genes: kzo:NCTC404_01646

Carbon fixation in photosynthetic organisms
1. Transketolase, Putative, EC 2.2.1.1
   D-fructose-6-phosphate + Glyceraldehyde3-phosphate <=> D-Xylulose5-phosphate + D-Erythrose4-phosphate  (cytosol)
   Genes: kzo:NCTC404_01646
2. Sedoheptulose 1,7-Bisphosphate D-Glyceraldehyde-3-Phosphate-Lyase, EC 4.1.2.-, 4.1.2.13
   Glycerone-phosphate + D-Erythrose4-phosphate <=> Sedoheptulose 1,7-bisphosphate  (cytosol)
   Genes: rst:ATY39_16755

ribose phosphorylation
1. D-Ribose Pyranase, EC 5.-.-.-, 5.4.99.-, 5.4.99.62
   Ribose <=> beta-D-Ribofuranose  (cytosol)
   Genes: rst:ATY39_00835

Glycosphingolipid biosynthesis - ganglio series
1. N-Acetyl-D-galactosaminyl-(N-acetylneuraminyl)-D-galactosyl-D- glucosylceramide N-acetylhexosaminohydrolase, EC 3.2.1.52
   GM2 + H2O <=> N-Acetyl-beta-D-galactosamine + GM3  (cytosol)
   Genes: aswu:HUW51_05890

unsaturated, even numbered fatty acid beta-oxidation
1. Atech2, EC 4.2.1.119, 4.2.1.17, 4.2.1.55
   3-Hydroxybutanoyl-CoA <=> H2O + Crotonyl-CoA  (cytosol)
   Genes: dex:HWD60_13890

beta-alanine biosynthesis II
1. Propionate--Coa Ligase, EC 6.2.1.1, 6.2.1.17
   ATP + CoA + Propionate => PPi + AMP + H+ + Propionyl-CoA  (cytosol)
   Genes: kur:ASO14_869

Tetracycline biosynthesis
1. 6-methylpretetramide,NADPH:oxygen oxidoreductase (4-hydroxylating), EC 1.14.-.-, 1.14.13.232
   6-Methylpretetramide + NADPH + O2 + H+ => 4-Hydroxy-6-methylpretetramide + H2O + NADP  (cytosol)
   Genes: ag:AAZ78329

poly(ribitol phosphate) wall teichoic acid biosynthesis I (B. subtilis)
1. Udp-N-Acetyl-D-Mannosamine:N-Acetyl-Beta-D-Glucosaminyldiphosphoundecaprenol Beta-1,4-N-Acetylmannosaminyltransferase, EC 2.4.1.187
   Undecaprenyl diphospho N-acetyl-glucosamine + UDP-N-acetyl-D-mannosamine <=> N-Acetyl-beta-D-mannosaminyl-1,4-N-acetyl-D- glucosaminyldiphosphoundecaprenol + UDP  (cytosol)

nitrate reduction I (denitrification)
1. Trans-Rxn0-239.Cp
   Nitrite [extracellular] + Nitrate [extracellular] <=> Nitrite [cytosol] + Nitrate [cytosol]

9-decynoate biosynthesis
1. acyl-[acyl-carrier-protein] synthetase  (n-C10:0), EC 6.2.1.20
   Decanoate + ATP + ACP <=> PPi + AMP + H+ + Decanoyl-ACP  (cytosol)

L-methionine biosynthesis IV (archaea)
1. rxn41427_c, EC 2.8.1.m
   2 Reduced-ferredoxins + 3 H+ + H2S + L-Aspartate4-semialdehyde <=> 2 Oxidized-ferredoxins + H2O + Homocysteine  (cytosol)

oleoresin monoterpene volatiles biosynthesis
1. (-)-Beta-Phellandrene Synthase, EC 4.2.3.52
   Geranyldiphosphate => (-)-beta-Phellandrene + PPi + H+  (cytosol)

rubber biosynthesis
1. Farnesyl Diphosphate:Isopentenyl Diphosphate Farnesyl Cistransferase, EC 2.5.1.-
   Isopentenyldiphosphate + Farnesyldiphosphate => trans,trans,cis-Geranylgeranyl diphosphate + PPi + H+  (cytosol)

L-lysine biosynthesis I
1. L-Aspartate-4-Semialdehyde Hydro-Lyase (Adding Pyruvate And Cyclizing), EC 4.2.1.52
   Pyruvate + L-Aspartate4-semialdehyde => Dihydrodipicolinate + 2 H2O + H+  (cytosol)

nitrogen fixation I (ferredoxin)
1. NITROGENASE-RXN, EC 1.18.6.1
   16 H2O + 16 ATP + N2 + 8 Reduced-ferredoxins <=> 16 ADP + 16 Phosphate + 2 NH3 + 6 H+ + H2 + 8 Oxidized-ferredoxins  (cytosol)

sucrose degradation II (sucrose synthase)
1. Udp-Glucose-Fructose Glucosyltransferase, EC 2.4.1.13
   UDP-glucose + FRUCTOSE <=> UDP + Sucrose  (cytosol)

iron reduction and absorption
1. RXN-9458.ce
   2 Fe2+ [extracellular] <=> 2 Fe2+ [cytosol]

hydrogen production I
1. bifurcating [FeFe] hydrogenase, EC 1.12.1.4
   NAD + 2 H2 + 2 Oxidized-ferredoxins <=> NADH + 3 H+ + 2 Reduced-ferredoxins  (cytosol)

nitrite-dependent anaerobic methane oxidation
1. R09996
   2 NO <=> O2 + N2  (cytosol)